A KEGG organism pathway
Organism: Lysobacter enzymogenes C3 (Prokaryotes > Bacteria > other Gammaproteobacteria > Lysobacter)
The steps and any description are KEGG's general ones. This genome's genes are matched to them by orthology.

[Reaction sequence 1 (genes listed for only part of it)]
Step 1: Chorismate <=> 4-Hydroxybenzoate. 4-Hydroxybenzoate + Pyruvate <=> Chorismate (R01302, EC 4.1.3.40). Catalysed by chorismate lyase / 3-hydroxybenzoate synthase: GLE_4979.
Step 2: 4-Hydroxybenzoate + all-trans-Polyprenyl diphosphate => 4-Hydroxy-3-polyprenylbenzoate. all-trans-Polyprenyl diphosphate + 4-Hydroxybenzoate <=> 4-Hydroxy-3-polyprenylbenzoate + Diphosphate (R05000, EC 2.5.1.39). Catalysed by 4-hydroxybenzoate polyprenyltransferase: ubiA (GLE_0054).
Step 3: 4-Hydroxy-3-polyprenylbenzoate => 2-Polyprenylphenol. Reaction R04985. No gene is listed for this step.
Step 4: 2-Polyprenylphenol => 2-Polyprenyl-6-hydroxyphenol. Reaction R08768. No gene is listed for this step.
Step 5: 2-Polyprenyl-6-hydroxyphenol => 2-Polyprenyl-6-methoxyphenol. 2-Polyprenyl-6-hydroxyphenol + S-Adenosyl-L-methionine <=> 2-Polyprenyl-6-methoxyphenol + S-Adenosyl-L-homocysteine (R08769, EC 2.1.1.222). Catalysed by 2-polyprenyl-6-hydroxyphenyl methylase / 3-demethylubiquinone-9 3-methyltransferase: ubiG (GLE_1817).
Step 6: 2-Polyprenyl-6-methoxyphenol => 2-Methoxy-6-all-trans-polyprenyl-1,4-benzoquinol. 2-Polyprenyl-6-methoxyphenol + Oxygen <=> 2-Methoxy-6-all-trans-polyprenyl-1,4-benzoquinol + H2O (R12658, EC 1.14.13.-). Catalysed by 2-octaprenyl-6-methoxyphenol hydroxylase: ubiH (GLE_3904).
Step 7: 2-Methoxy-6-all-trans-polyprenyl-1,4-benzoquinol => 5-Methoxy-2-methyl-3-(all-trans-polyprenyl)benzene-1,4-diol. S-Adenosyl-L-methionine + 2-Methoxy-6-all-trans-polyprenyl-1,4-benzoquinol <=> S-Adenosyl-L-homocysteine + 5-Methoxy-2-methyl-3-(all-trans-polyprenyl)benzene-1,4-diol (R09737, EC 2.1.1.201). Catalysed by demethylmenaquinone methyltransferase / 2-methoxy-6-polyprenyl-1,4-benzoquinol methylase: ubiE (GLE_4522).
Step 8: 5-Methoxy-2-methyl-3-(all-trans-polyprenyl)benzene-1,4-diol => 3-Demethylubiquinol. 5-Methoxy-2-methyl-3-(all-trans-polyprenyl)benzene-1,4-diol + Reduced acceptor + Oxygen <=> 3-Demethylubiquinol + Acceptor + H2O (R12067, EC 1.14.99.60). Catalysed by 3-demethoxyubiquinol 3-hydroxylase: ubiF (GLE_3903); 3-demethoxyubiquinol 3-hydroxylase: GLE_4263, GLE_1919.
Step 9: 3-Demethylubiquinol => Ubiquinol. S-Adenosyl-L-methionine + 3-Demethylubiquinol <=> S-Adenosyl-L-homocysteine + Ubiquinol (R12657, EC 2.1.1.64). Catalysed by 2-polyprenyl-6-hydroxyphenyl methylase / 3-demethylubiquinone-9 3-methyltransferase: ubiG.

[Further reactions]
* 2-Methyl-6-phytylquinol => 2,3-Dimethyl-5-phytylquinol. 2-Methyl-6-phytylquinol + S-Adenosyl-L-methionine <=> 2,3-Dimethyl-5-phytylquinol + S-Adenosyl-L-homocysteine (R07501, EC 2.1.1.295). Catalysed by MPBQ/MSBQ methyltransferase: GLE_2516.
* 6-Geranylgeranyl-2-methylbenzene-1,4-diol => 6-Geranylgeranyl-2,3-dimethylbenzene-1,4-diol. S-Adenosyl-L-methionine + 6-Geranylgeranyl-2-methylbenzene-1,4-diol <=> S-Adenosyl-L-homocysteine + 6-Geranylgeranyl-2,3-dimethylbenzene-1,4-diol (R10710, EC 2.1.1.295). Catalysed by MPBQ/MSBQ methyltransferase: GLE_2516.
* Chorismate <=> Isochorismate (R01717, EC 5.4.4.2). Catalysed by isochorismate synthase: menF (GLE_2624).
* 1,4-Dihydroxy-2-naphthoyl-CoA => 1,4-Dihydroxy-2-naphthoate. 1,4-Dihydroxy-2-naphthoyl-CoA + H2O <=> 1,4-Dihydroxy-2-naphthoate + CoA (R07262, EC 3.1.2.28). Catalysed by 1,4-dihydroxy-2-naphthoyl-CoA hydrolase: GLE_5187.
* Demethylmenaquinol => Menaquinol. Demethylmenaquinol + S-Adenosyl-L-methionine <=> Menaquinol + S-Adenosyl-L-homocysteine (R09736, EC 2.1.1.163). Catalysed by demethylmenaquinone methyltransferase / 2-methoxy-6-polyprenyl-1,4-benzoquinol methylase: ubiE.
* 2-Methyl-6-solanyl-1,4-benzoquinol => Plastoquinol-9. S-Adenosyl-L-methionine + 2-Methyl-6-solanyl-1,4-benzoquinol <=> S-Adenosyl-L-homocysteine + Plastoquinol-9 (R10709, EC 2.1.1.295). Catalysed by MPBQ/MSBQ methyltransferase: GLE_2516.
* Phylloquinone => Phylloquinol. Phylloquinone + NADH + H+ <=> Phylloquinol + NAD+ (R03816, EC 1.6.5.2). Catalysed by NAD(P)H dehydrogenase (quinone): GLE_1517, GLE_2734; NAD(P)H dehydrogenase (quinone): wrbA (GLE_1091), wrbA (GLE_3831).
* Links 2-Polyprenyl-3-methyl-6-methoxy-1,4-benzoquinone and 2-Polyprenyl-3-methyl-5-hydroxy-6-methoxy-1,4-benzoquinone. 2-Polyprenyl-3-methyl-6-methoxy-1,4-benzoquinone + Reduced acceptor + Oxygen <=> 2-Polyprenyl-3-methyl-5-hydroxy-6-methoxy-1,4-benzoquinone + Acceptor + H2O (R08775, EC 1.14.13.-). Catalysed by 3-demethoxyubiquinol 3-hydroxylase: ubiF; 3-demethoxyubiquinol 3-hydroxylase: GLE_4263, GLE_1919.
* Menaquinone => Menaquinol. Menaquinone + H+ + NADH <=> Menaquinol + NAD+ (R02964, EC 1.6.5.2). Catalysed by NAD(P)H dehydrogenase (quinone): GLE_1517, GLE_2734; NAD(P)H dehydrogenase (quinone): wrbA.
* 3-(4-Hydroxyphenyl)pyruvate => Homogentisate. 3-(4-Hydroxyphenyl)pyruvate + Oxygen <=> Homogentisate + CO2 (R02521, EC 1.13.11.27). Catalysed by 4-hydroxyphenylpyruvate dioxygenase: hppD (GLE_4305).
* 2-Polyprenyl-6-methoxyphenol + Oxygen <=> 2-Polyprenyl-6-methoxy-1,4-benzoquinone + H2O (R08773, EC 1.14.13.-). Catalysed by 2-octaprenyl-6-methoxyphenol hydroxylase: ubiH.
* 2-Polyprenyl-6-methoxy-1,4-benzoquinone + S-Adenosyl-L-methionine <=> 2-Polyprenyl-3-methyl-6-methoxy-1,4-benzoquinone + S-Adenosyl-L-homocysteine (R08774). Catalysed by demethylmenaquinone methyltransferase / 2-methoxy-6-polyprenyl-1,4-benzoquinol methylase: ubiE.

This pathway is Ubiquinone and other terpenoid-quinone biosynthesis - Lysobacter enzymogenes C3.
KEGG pathway lez00130
Class: Metabolism > Metabolism of cofactors and vitamins
